One subsystem of AGORA2 Bacillus cereus VD140, a genome-scale metabolic model of Bacillus cereus VD140, version 2.01: 8 reactions and 9 genes.

1. 5-aminosalicylic acid acetylation
   5-Aminosalicylic Acid (Mesalamine) + Acetyl-CoA => N-Acetyl-5-Aminosalicylic Acid + CoA  (cytosol)
   Genes: 1053235.3.2942_48.peg or 1053235.3.3737_48.peg

2. Glycerone Phosphate Phosphohydrolase (Fostamatinib)
   O2 [extracellular space] + R788 (Fostamatinib) [extracellular space] => CO2 [extracellular space] + H+ [cytosol] + phosphate [cytosol] + R406 [extracellular space]
   Genes: 1053235.3.3216.peg or 1053235.3.4664.peg

3. Chloramphenicol Microbiota nitroreduction
   Chloramphenicol + H+ + NADPH <=> H2O + NADP+ + Nitrosochloramphenicol  (cytosol)
   Genes: 1053235.3.3281.peg or 1053235.3.3577.peg

4. Clonazepam Microbiota nitroreduction
   Clonazepam + 3 H+ + 3 NADPH <=> 7-Aminoclonazepam + 2 H2O + 3 NADP+  (cytosol)
   Genes: 1053235.3.3281.peg or 1053235.3.3577.peg

5. Cytidine Deaminase (Gemcitabine)
   Gemcitabine + H2O + H+ => 2,2-Difluorodeoxyuridine + Ammonium  (cytosol)
   Genes: 1053235.3.1824.peg or 1053235.3.4618.peg

6. Cytosine Deaminase (5-Fluorocytosine)
   5-Fluorocytosine + H2O + H+ => 5-Fluorouracil + Ammonium  (cytosol)
   Genes: 1053235.3.4809.peg

7. 5-aminosalicylic acid acetylation
   Acetyl-CoA + Isoniazid <=> N-Acetylisoniazid + CoA  (cytosol)
   Genes: 1053235.3.2942_48.peg or 1053235.3.3737_48.peg

8. Nitrazepam Microbiota nitroreduction
   3 H+ + 3 NADPH + Nitrazepam, Benzalin, Neozepam <=> 7-Amino Nitrozepam + 2 H2O + 3 NADP+  (cytosol)
   Genes: 1053235.3.3281.peg or 1053235.3.3577.peg

Subsystem: Drug metabolism